A KEGG organism pathway
Organism: Lytechinus variegatus (green sea urchin) (Eukaryotes > Animals > other Deuterostomes > Echinoderms) (part 2 of 3)
Derived from the reference map by orthology, which does not show that the pathway is active here.

Further reactions
* Very-long-chain acyl-CoA + Malonyl-CoA <=> Very-long-chain 3-oxoacyl-CoA. Very-long-chain acyl-CoA + Malonyl-CoA <=> Very-long-chain 3-oxoacyl-CoA + CO2 + CoA (R10825, EC 2.3.1.199). Catalysed by elongation of very long chain fatty acids protein 6: 121406877, 121406894, 121412650, 121412651, 121412690, 121412815, 121412823, 121416581, 121423061, 121423437, 121428607, 121432261; elongation of very long chain fatty acids protein 5: 121431828; elongation of very long chain fatty acids protein 4: 121415013, 121421465, elovl4 (121421500), 121424511, 121431886; elongation of very long chain fatty acids protein 7: 121423827.
* Malonyl-CoA <=> Dodecanoyl-[acyl-carrier protein]. Malonyl-CoA + Acetyl-CoA <=> Dodecanoyl-[acyl-carrier protein] (R11671). Catalysed by [acyl-carrier-protein] S-malonyltransferase: mcat.
* 4-Hydroxybenzoate + all-trans-Nonaprenyl diphosphate <=> 3-Nonaprenyl-4-hydroxybenzoate. all-trans-Nonaprenyl diphosphate + 4-Hydroxybenzoate <=> Diphosphate + 3-Nonaprenyl-4-hydroxybenzoate (R07273, EC 2.5.1.39). Catalysed by 4-hydroxybenzoate polyprenyltransferase: coq2.
* (9Z,12Z,15Z)-Octadecatrienoic acid <=> Stearidonic acid. (9Z,12Z,15Z)-Octadecatrienoic acid + Reduced acceptor + Oxygen <=> Stearidonic acid + Acceptor + 2 H2O (R07861, EC 1.14.19.-). Catalysed by acyl-CoA 6-desaturase (Delta-6 desaturase): 121410972, 121418389, 121419865, 121432073.
* L-Aspartate <=> Oxaloacetate. L-Aspartate + 2-Oxoglutarate <=> Oxaloacetate + L-Glutamate (R00355, EC 2.6.1.1). Catalysed by aspartate aminotransferase, cytoplasmic: got1; aspartate aminotransferase, mitochondrial: got2.
* Pyruvate <=> Phosphoenolpyruvate. ATP + Pyruvate <=> ADP + Phosphoenolpyruvate (R00200, EC 2.7.1.40). Catalysed by pyruvate kinase: 121411240.
* Pyruvate <=> Acetyl-CoA. Pyruvate + CoA + NAD+ <=> Acetyl-CoA + CO2 + NADH + H+ (R00209, EC 1.2.1.104). Catalysed by pyruvate dehydrogenase E1 component subunit alpha: 121413266, 121413267; pyruvate dehydrogenase E1 component subunit beta: pdhb (121411460); dihydrolipoyl dehydrogenase: dld; pyruvate dehydrogenase E2 component (dihydrolipoyllysine-residue acetyltransferase): dlat (121416042).
* Caffeate <=> Caffeoyl-CoA. ATP + Caffeate + CoA <=> AMP + Diphosphate + Caffeoyl-CoA (R01943, EC 6.2.1.12). Catalysed by 4-coumarate--CoA ligase: 121430930.
* Ferulate <=> Feruloyl-CoA. ATP + Ferulate + CoA <=> AMP + Diphosphate + Feruloyl-CoA (R02194, EC 6.2.1.12). Catalysed by 4-coumarate--CoA ligase: 121430930.
* Sinapyl alcohol <=> Syringyl lignin (R03919, EC 1.11.1.7). Catalysed by peroxiredoxin 6: prdx6 (121428758).
* 5-Hydroxyferuloyl-CoA <=> Sinapoyl-CoA. 5-Hydroxyferuloyl-CoA + S-Adenosyl-L-methionine <=> Sinapoyl-CoA + S-Adenosyl-L-homocysteine (R06578, EC 2.1.1.104). Catalysed by caffeoyl-CoA O-methyltransferase: 121421701.
* Sinapate <=> Sinapoyl-CoA. ATP + Sinapate + CoA <=> AMP + Diphosphate + Sinapoyl-CoA (R02221, EC 6.2.1.12). Catalysed by 4-coumarate--CoA ligase: 121430930.
* 5-Hydroxyferulic acid <=> 5-Hydroxyferuloyl-CoA. 5-Hydroxyferulic acid + CoA + ATP <=> 5-Hydroxyferuloyl-CoA + AMP + Diphosphate (R06583, EC 6.2.1.12). Catalysed by 4-coumarate--CoA ligase: 121430930.
* 3,4-Dihydroxy-L-phenylalanine <=> Dopamine. 3,4-Dihydroxy-L-phenylalanine <=> Dopamine + CO2 (R02080, EC 4.1.1.28). Catalysed by aromatic-L-amino-acid/L-tryptophan decarboxylase: 121408386, 121408390, 121412830, 121412854.
* Dopamine <=> 3,4-Dihydroxyphenylacetaldehyde. Dopamine + H2O + Oxygen <=> 3,4-Dihydroxyphenylacetaldehyde + Ammonia + Hydrogen peroxide (R04300, EC 1.4.3.4). Catalysed by monoamine oxidase: 121407000, 121407002, 121407003, 121408328, 121422464, 121422775, 121428513, 121428606.
* L-Tyrosine <=> 3-(4-Hydroxyphenyl)pyruvate. L-Tyrosine + 2-Oxoglutarate <=> 3-(4-Hydroxyphenyl)pyruvate + L-Glutamate (R00734, EC 2.6.1.1, 2.6.1.5). Catalysed by tyrosine aminotransferase: tat; aspartate aminotransferase, cytoplasmic: got1; aspartate aminotransferase, mitochondrial: got2; bifunctional aspartate aminotransferase and glutamate/aspartate-prephenate aminotransferase: 121410834.
* L-Tyrosine <=> Tyramine. L-Tyrosine <=> Tyramine + CO2 (R00736, EC 4.1.1.28). Catalysed by aromatic-L-amino-acid/L-tryptophan decarboxylase: 121408386, 121408390, 121412830, 121412854.
* L-Tyrosine <=> 3,4-Dihydroxy-L-phenylalanine. L-Tyrosine + Tetrahydrobiopterin + Oxygen <=> 3,4-Dihydroxy-L-phenylalanine + 4a-Hydroxytetrahydrobiopterin (R07212, EC 1.14.16.2). Catalysed by tyrosine 3-monooxygenase: th (121405946).
* Coniferyl alcohol <=> Guaiacyl lignin (R02596, EC 1.11.1.7). Catalysed by peroxiredoxin 6: prdx6.
* 4-Coumaryl alcohol <=> p-Hydroxyphenyl lignin (R04007, EC 1.11.1.7). Catalysed by peroxiredoxin 6: prdx6.
* Dimethylallyl diphosphate <=> tRNA containing 6-isopentenyladenosine. Dimethylallyl diphosphate + tRNA adenine <=> Diphosphate + tRNA containing 6-isopentenyladenosine (R01122, EC 2.5.1.75). Catalysed by tRNA dimethylallyltransferase: 121431054, 121431067.
* Menaquinol <=> 2,3-Epoxymenaquinone. 2,3-Epoxymenaquinone + Gla protein + H2O <=> Menaquinol + Gla protein precursor + CO2 + Oxygen (R09991, EC 4.1.1.90). Catalysed by vitamin K-dependent gamma-carboxylase: ggcx (121426176).
* Menaquinone <=> 2,3-Epoxymenaquinone. 2,3-Epoxymenaquinone + Dithiothreitol <=> Menaquinone + Oxidized dithiothreitol + H2O (R09992, EC 1.17.4.4). Catalysed by vitamin-K-epoxide reductase (warfarin-sensitive): 121408957.
* Phylloquinone <=> Vitamin K1 epoxide. Phylloquinone + Oxidized dithiothreitol + H2O <=> Vitamin K1 epoxide + Dithiothreitol (R03511, EC 1.17.4.4). Catalysed by vitamin-K-epoxide reductase (warfarin-sensitive): 121408957.
* Phylloquinol <=> Vitamin K1 epoxide. Gla protein + Vitamin K1 epoxide + H2O <=> Gla protein precursor + Phylloquinol + CO2 + Oxygen (R05144, EC 4.1.1.90). Catalysed by vitamin K-dependent gamma-carboxylase: ggcx.
* L-Histidine <=> Histamine. L-Histidine <=> Histamine + CO2 (R01167, EC 4.1.1.22). Catalysed by histidine decarboxylase: hdc (121410334).
* L-Glutamate <=> 2-Oxoglutarate. 2 L-Glutamate + NAD+ <=> L-Glutamine + 2-Oxoglutarate + NADH + H+ (R00093, EC 1.4.1.14). Catalysed by glutamate synthase (NADH): 121413135, 121414431, 121414432, 121414433.
* 2-Oxoglutarate <=> Succinyl-CoA. 2-Oxoglutarate + CoA + NAD+ <=> Succinyl-CoA + CO2 + NADH + H+ (R08549, EC 1.2.1.105). Catalysed by 2-oxoglutarate dehydrogenase E1 component: 121432095; dihydrolipoyl dehydrogenase: dld; 2-oxoglutarate dehydrogenase E2 component (dihydrolipoamide succinyltransferase): dlst (121418268).
* L-Glutamate <=> L-Glutamyl 5-phosphate. ATP + L-Glutamate <=> ADP + L-Glutamyl 5-phosphate (R00239, EC 2.7.2.11). Catalysed by delta-1-pyrroline-5-carboxylate synthetase: 121424734.
* L-Glutamate <=> N-Acetyl-L-glutamate. Acetyl-CoA + L-Glutamate <=> CoA + N-Acetyl-L-glutamate (R00259, EC 2.3.1.1). Catalysed by N-acetylglutamate synthase: nags (121423918).
* Uroporphyrinogen I <=> Coproporphyrinogen I. Uroporphyrinogen I <=> Coproporphyrinogen I + 4 CO2 (R04972, EC 4.1.1.37). Catalysed by uroporphyrinogen decarboxylase: urod.
* Coproporphyrinogen III <=> Coproporphyrin III. Coproporphyrinogen III + 3 Oxygen <=> Coproporphyrin III + 3 Hydrogen peroxide (R04178, EC 1.3.3.15). Catalysed by protoporphyrinogen/coproporphyrinogen III oxidase: ppox.
* Heme <=> Heme O. Heme + H2O + trans,trans-Farnesyl diphosphate <=> Heme O + Diphosphate (R07411, EC 2.5.1.141). Catalysed by heme o synthase: cox10 (121422822).
* Heme O <=> Heme A. Heme O + H2O + 2 Acceptor <=> Heme A + 2 Reduced acceptor (R07412, EC 1.17.99.9). Catalysed by heme a synthase: cox15 (121425129).
* 3-Phospho-D-glycerate <=> 3-Phospho-D-glyceroyl phosphate. ATP + 3-Phospho-D-glycerate <=> ADP + 3-Phospho-D-glyceroyl phosphate (R01512, EC 2.7.2.3). Catalysed by phosphoglycerate kinase: 121413556.
* 3-Phospho-D-glycerate <=> 3-Phosphonooxypyruvate. 3-Phospho-D-glycerate + NAD+ <=> 3-Phosphonooxypyruvate + NADH + H+ (R01513, EC 1.1.1.95). Catalysed by D-3-phosphoglycerate dehydrogenase / 2-oxoglutarate reductase: phgdh (121426212).
* L-Serine <=> Pyruvate. L-Serine <=> Pyruvate + Ammonia (R00220, EC 4.3.1.17, 4.3.1.19). Catalysed by threonine dehydratase: 121424071; L-serine/L-threonine ammonia-lyase: 121408374.
* L-Serine <=> O-Phospho-L-serine. O-Phospho-L-serine + H2O <=> L-Serine + Orthophosphate (R00582, EC 3.1.3.3). Catalysed by phosphoserine phosphatase: 121409258.
* O-Phospho-L-serine <=> 3-Phosphonooxypyruvate. O-Phospho-L-serine + 2-Oxoglutarate <=> 3-Phosphonooxypyruvate + L-Glutamate (R04173, EC 2.6.1.52). Catalysed by phosphoserine aminotransferase: psat1 (121411241).
* L-Serine <=> L-Cysteine. L-Serine + Hydrogen sulfide <=> L-Cysteine + H2O (R00891, EC 4.2.1.22). Catalysed by cystathionine beta-synthase: 121420397.
* L-Serine <=> L-Cystathionine. L-Serine + L-Homocysteine <=> L-Cystathionine + H2O (R01290, EC 4.2.1.22). Catalysed by cystathionine beta-synthase: 121420397.
* L-Cystathionine <=> L-Cysteine. L-Cystathionine + H2O <=> L-Cysteine + Ammonia + 2-Oxobutanoate (R01001, EC 4.4.1.1). Catalysed by cystathionine gamma-lyase: 121407375, 121408137, 121409384, 121423752, 121423789.
* L-Cystathionine <=> L-Homocysteine. L-Cystathionine + H2O <=> L-Homocysteine + Ammonia + Pyruvate (R01286, EC 4.4.1.13). Catalysed by kynurenine---oxoglutarate transaminase / cysteine-S-conjugate beta-lyase / glutamine---phenylpyruvate transaminase: 121428663.
* L-Homocysteine <=> L-Methionine. 5-Methyltetrahydrofolate + L-Homocysteine <=> Tetrahydrofolate + L-Methionine (R00946, EC 2.1.1.13). Catalysed by 5-methyltetrahydrofolate--homocysteine methyltransferase: 121418244.
* 2-Oxo-5-methylthiopentanoic acid <=> Homomethionine. 2-Oxo-5-methylthiopentanoic acid + L-Amino acid <=> Homomethionine + 2-Oxo acid (R08622, EC 2.6.1.-). Catalysed by branched-chain amino acid aminotransferase: 121422063, 121422143.
* L-Homocysteine <=> L-Methionine. Betaine + L-Homocysteine <=> N,N-Dimethylglycine + L-Methionine (R02821, EC 2.1.1.5). Catalysed by betaine-homocysteine S-methyltransferase: 121412565, 121412567, 121412605, 121412606, 121412617, 121412893, 121412894, 121412895, 121412908, 121412910, 121413428, 121413459, 121413680, 121416265, 121416295, 121418373, 121418374, 121426596.
* L-Homocysteine <=> L-Methionine. S-Methyl-L-methionine + L-Homocysteine <=> 2 L-Methionine (R11063, EC 2.1.1.10). Catalysed by homocysteine S-methyltransferase: 121430178.
* D-Glycerate <=> 2-Phospho-D-glycerate. D-Glycerate + ATP <=> 2-Phospho-D-glycerate + ADP (R08572, EC 2.7.1.165). Catalysed by glycerate 2-kinase: glyctk (121411886).
* 2-Phospho-D-glycerate <=> Phosphoenolpyruvate. 2-Phospho-D-glycerate <=> Phosphoenolpyruvate + H2O (R00658, EC 4.2.1.11). Catalysed by enolase 1/2/3: 121427376; enolase 4: eno4 (121425054).
* 2-Phospho-D-glycerate <=> 3-Phospho-D-glycerate (R01518, EC 5.4.2.12). Catalysed by 2,3-bisphosphoglycerate-independent phosphoglycerate mutase: 121424952.
* Ammonia <=> L-Glutamine. L-Glutamine + H2O <=> L-Glutamate + Ammonia (R00256, EC 3.5.1.2, 6.3.5.5). Catalysed by glutaminase: 121428308, 121428502; carbamoyl-phosphate synthase / aspartate carbamoyltransferase / dihydroorotase: 121430499, 121430504.
* L-Proline <=> (S)-1-Pyrroline-5-carboxylate. L-Proline + NAD+ <=> (S)-1-Pyrroline-5-carboxylate + NADH + H+ (R01248, EC 1.5.1.2). Catalysed by pyrroline-5-carboxylate reductase: 121416726, 121422765, 121429015.
* L-Proline <=> (S)-1-Pyrroline-5-carboxylate. L-Proline + NADP+ <=> (S)-1-Pyrroline-5-carboxylate + NADPH + H+ (R01251, EC 1.5.1.2). Catalysed by pyrroline-5-carboxylate reductase: 121416726, 121422765, 121429015.
* L-Proline <=> (S)-1-Pyrroline-5-carboxylate. L-Proline + Quinone <=> (S)-1-Pyrroline-5-carboxylate + Hydroquinone (R01253, EC 1.5.5.2). Catalysed by proline dehydrogenase: 121408729.
* ATP + Glycerol <=> ADP + sn-Glycerol 3-phosphate (R00847, EC 2.7.1.30). Catalysed by glycerol kinase: 121420424.
* ATP + Glycerone <=> ADP + Glycerone phosphate (R01011, EC 2.7.1.29). Catalysed by triose/dihydroxyacetone kinase / FAD-AMP lyase (cyclizing): 121418649.
* ADP <=> ATP. ATP + H2O <=> ADP + Orthophosphate (R00086, EC 3.6.1.15). Catalysed by nucleoside-triphosphatase: ntpcr (121418377).
* ATP + 1-Acylglycerol <=> ADP + 1-Acyl-sn-glycerol 3-phosphate (R02757, EC 2.7.1.94). Catalysed by acylglycerol kinase: 121410480, 121410574.
* Links 1-Acylglycerol and Glycerol. 1-Acylglycerol + H2O <=> Glycerol + Fatty acid (R01351, EC 3.1.1.23). Catalysed by acylglycerol lipase: mgll (121410580); abhydrolase domain-containing protein 16A: 121428825.
* Links Glycerol and D-Glyceraldehyde. Glycerol + NAD+ <=> D-Glyceraldehyde + NADH + H+ (R01036, EC 1.1.1.21). Catalysed by aldehyde reductase: 121422977, 121425282, 121431945, 121432121.
* Links D-Glyceraldehyde and D-Glycerate. D-Glyceraldehyde + NAD+ + H2O <=> D-Glycerate + NADH + H+ (R01752, EC 1.2.1.3). Catalysed by aldehyde dehydrogenase (NAD+): aldh16a1, 121417280, 121417406, 121417408, 121417673, 121423422, 121423431; aldehyde dehydrogenase family 9 member A1: 121429090, 121429151; aldehyde dehydrogenase family 7 member A1: 121416086, 121416193.
* Links Triacylglycerol and 1,2-Diacyl-sn-glycerol. Triacylglycerol + H2O <=> 1,2-Diacyl-sn-glycerol + Fatty acid (R02250, EC 3.1.1.3). Catalysed by pancreatic triacylglycerol lipase: 121414886, 121424578, 121425030, 121425212, 121425308, 121425396, 121425433, 121425506, 121425673, 121425686, 121428307, 121429381, 121429912, 121430756, 121431077; pancreatic lipase-related protein 1: 121425643; pancreatic lipase-related protein 2: 121425496.
* 1,2-Diacyl-sn-glycerol <=> Phosphatidate. Phosphatidate + H2O <=> 1,2-Diacyl-sn-glycerol + Orthophosphate (R02239, EC 3.1.3.4). Catalysed by phospholipid phosphatase: 121406950, 121408182; phosphatidate phosphatase LPIN: 121415947; diacylglycerol diphosphate phosphatase / phosphatidate phosphatase: 121425020.
* Phosphatidylserine <=> Phosphatidylethanolamine. Phosphatidylserine <=> Phosphatidylethanolamine + CO2 (R02055, EC 4.1.1.65). Catalysed by phosphatidylserine decarboxylase: pisd (121409143).
* Phosphatidylethanolamine <=> Phosphatidate. Phosphatidylethanolamine + H2O <=> Ethanolamine + Phosphatidate (R02051, EC 3.1.4.4). Catalysed by phospholipase D1/2: 121405830; phospholipase D3/4: pld3 (121407955).
* Phosphatidate <=> CDP-diacylglycerol. CTP + Phosphatidate <=> Diphosphate + CDP-diacylglycerol (R01799, EC 2.7.7.41). Catalysed by phosphatidate cytidylyltransferase: 121431714.
* Phosphatidylcholine <=> Phosphatidate. Phosphatidylcholine + H2O <=> Phosphatidate + Choline (R01310, EC 3.1.4.4). Catalysed by phospholipase D1/2: 121405830; phospholipase D3/4: pld3.
* Phosphatidate <=> 1-Acyl-sn-glycerol 3-phosphate. Phosphatidate + CoA <=> 1-Acyl-sn-glycerol 3-phosphate + Acyl-CoA (R02241, EC 2.3.1.51). Catalysed by lysophosphatidate acyltransferase: 121428804, 121428805, 121428808, 121428809, 121428906; lysocardiolipin and lysophospholipid acyltransferase: 121414742, 121418319, 121418786; lysophospholipid acyltransferase 1/2: 121429140; lysophosphatidic acid acyltransferase / lysophosphatidylinositol acyltransferase: 121414428, 121414439, 121414502, 121414538.
* 1,2-Diacyl-sn-glycerol <=> Phosphatidate. ATP + 1,2-Diacyl-sn-glycerol <=> ADP + Phosphatidate (R02240, EC 2.7.1.107). Catalysed by diacylglycerol kinase (ATP): 121405819, dgkb (121410754), 121427055, 121429767.
* Links Triacylglycerol and 1,2-Diacyl-sn-glycerol. Triacylglycerol + CoA <=> 1,2-Diacyl-sn-glycerol + Acyl-CoA (R02251, EC 2.3.1.20). Catalysed by diacylglycerol O-acyltransferase 1: dgat1 (121408284).
* Phosphatidylcholine <=> (9Z,12Z,15Z)-Octadecatrienoic acid. Phosphatidylcholine + H2O <=> 1-Acyl-sn-glycero-3-phosphocholine + (9Z,12Z,15Z)-Octadecatrienoic acid (R07859, EC 3.1.1.4). Catalysed by secretory phospholipase A2: 121408784, 121409370, 121423560, 121423631, 121423885, 121423895, 121423966, 121423972, 121423985, 121424015, 121424364, 121424395, 121424433, 121424535; phospholipase B1, membrane-associated: 121417996; calcium-independent phospholipase A2: 121422366.
* Phosphatidylethanolamine <=> 1,2-Diacyl-sn-glycerol. Phosphatidylethanolamine + H2O <=> 1,2-Diacyl-sn-glycerol + Ethanolamine phosphate (R02052, EC 3.1.4.62). Catalysed by ceramide phosphoethanolamine synthase / phosphatidylethanolamine phospholipase C: 121427823, samd8 (121432173).
* Phosphatidylethanolamine <=> Phosphatidyl-N-methylethanolamine. S-Adenosyl-L-methionine + Phosphatidylethanolamine <=> S-Adenosyl-L-homocysteine + Phosphatidyl-N-methylethanolamine (R02056, EC 2.1.1.17). Catalysed by phosphatidylethanolamine/phosphatidyl-N-methylethanolamine N-methyltransferase: 121410249.
* Phosphatidyl-N-methylethanolamine <=> Phosphatidyl-N-dimethylethanolamine. S-Adenosyl-L-methionine + Phosphatidyl-N-methylethanolamine <=> S-Adenosyl-L-homocysteine + Phosphatidyl-N-dimethylethanolamine (R03424, EC 2.1.1.71). Catalysed by phosphatidylethanolamine/phosphatidyl-N-methylethanolamine N-methyltransferase: 121410249.
* Phosphatidyl-N-dimethylethanolamine <=> Phosphatidylcholine. S-Adenosyl-L-methionine + Phosphatidyl-N-dimethylethanolamine <=> S-Adenosyl-L-homocysteine + Phosphatidylcholine (R01320, EC 2.1.1.71). Catalysed by phosphatidylethanolamine/phosphatidyl-N-methylethanolamine N-methyltransferase: 121410249.
* Phosphatidylethanolamine <=> 1,2-Diacyl-sn-glycerol. CDP-ethanolamine + 1,2-Diacyl-sn-glycerol <=> CMP + Phosphatidylethanolamine (R02057, EC 2.7.8.1). Catalysed by ethanolaminephosphotransferase: 121430858, 121432166; choline/ethanolamine phosphotransferase: 121421621.
* Phosphatidylserine <=> Phosphatidylethanolamine. Phosphatidylethanolamine + L-Serine <=> Phosphatidylserine + Ethanolamine (R07376, EC 2.7.8.29). Catalysed by phosphatidylserine synthase 2: ptdss2 (121421116).
* ADP <=> ATP. ATP + NDP <=> ADP + Nucleoside triphosphate (R00331, EC 2.7.4.6). Catalysed by nucleoside-diphosphate kinase: 121411428, 121421938, 121421963, 121429683, 121429761, nme6 (121431269); adenylate/nucleoside-diphosphate kinase: 121413509, 121413571.
* L-Ornithine <=> L-Glutamate 5-semialdehyde. L-Ornithine + 2-Oxoglutarate <=> L-Glutamate 5-semialdehyde + L-Glutamate (R00667, EC 2.6.1.13). Catalysed by ornithine--oxo-acid transaminase: 121424905, 121425507.
* L-Glutamate 5-semialdehyde <=> L-Glutamyl 5-phosphate. L-Glutamate 5-semialdehyde + Orthophosphate + NADP+ <=> L-Glutamyl 5-phosphate + NADPH + H+ (R03313, EC 1.2.1.41). Catalysed by delta-1-pyrroline-5-carboxylate synthetase: 121424734.
* L-Ornithine <=> Putrescine. L-Ornithine <=> Putrescine + CO2 (R00670, EC 4.1.1.17). Catalysed by ornithine decarboxylase: odc1 (121430471), 121430933, 121430985.
* S-Adenosylmethioninamine + Putrescine <=> Spermidine. S-Adenosylmethioninamine + Putrescine <=> 5'-Methylthioadenosine + Spermidine (R01920, EC 2.5.1.16). Catalysed by spermidine synthase: srm (121427410).
* sn-Glycerol 3-phosphate <=> Glycerone phosphate. sn-Glycerol 3-phosphate + NAD+ <=> Glycerone phosphate + NADH + H+ (R00842, EC 1.1.1.8). Catalysed by glycerol-3-phosphate dehydrogenase (NAD+): 121410359.
* sn-Glycerol 3-phosphate <=> Glycerone phosphate. sn-Glycerol 3-phosphate + FAD <=> Glycerone phosphate + FADH2 (R00848, EC 1.1.5.3). Catalysed by glycerol-3-phosphate dehydrogenase: 121421384.
* sn-Glycerol 3-phosphate <=> 1-Acyl-sn-glycerol 3-phosphate. sn-Glycerol 3-phosphate + Acyl-CoA <=> 1-Acyl-sn-glycerol 3-phosphate + CoA (R00851, EC 2.3.1.15). Catalysed by glycerol-3-phosphate O-acyltransferase 1/2: gpam (121425009); glycerol-3-phosphate O-acyltransferase 3/4: 121424872.
* D-Ribulose 5-phosphate <=> D-Xylulose 5-phosphate (R01529, EC 5.1.3.1). Catalysed by ribulose-phosphate 3-epimerase: 121411663.
* 4-Hydroxy-3-polyprenylbenzoate <=> 3,4-Dihydroxy-5-polyprenylbenzoate. 4-Hydroxy-3-polyprenylbenzoate + 2 Reduced [2Fe-2S] ferredoxin + Oxygen + 2 H+ <=> 3,4-Dihydroxy-5-polyprenylbenzoate + 2 Oxidized [2Fe-2S] ferredoxin + H2O (R08770, EC 1.14.15.45). Catalysed by 4-hydroxy-3-polyprenylbenzoate 5-hydroxylase / 2-methoxy-6-polyprenylphenol 4-hydroxylase: coq6 (121418252).
* 3,4-Dihydroxy-5-polyprenylbenzoate <=> 3-Methoxy-4-hydroxy-5-polyprenylbenzoate. 3,4-Dihydroxy-5-polyprenylbenzoate + S-Adenosyl-L-methionine <=> 3-Methoxy-4-hydroxy-5-polyprenylbenzoate + S-Adenosyl-L-homocysteine (R08771, EC 2.1.1.114). Catalysed by polyprenyldihydroxybenzoate methyltransferase / 3-demethylubiquinol 3-O-methyltransferase: 121412596, 121413517.
* 3-Methoxy-4-hydroxy-5-polyprenylbenzoate <=> 2-Polyprenyl-6-methoxyphenol. 3-Methoxy-4-hydroxy-5-polyprenylbenzoate <=> 2-Polyprenyl-6-methoxyphenol + CO2 (R08772, EC 4.1.1.130). Catalysed by 4-hydroxy-3-methoxy-5-polyprenylbenzoate decarboxylase: coq4 (121428746).
* 2-Polyprenyl-6-methoxyphenol <=> 2-Polyprenyl-6-methoxy-1,4-benzoquinone. 2-Polyprenyl-6-methoxyphenol + Oxygen <=> 2-Polyprenyl-6-methoxy-1,4-benzoquinone + H2O (R08773, EC 1.14.13.-). Catalysed by 4-hydroxy-3-polyprenylbenzoate 5-hydroxylase / 2-methoxy-6-polyprenylphenol 4-hydroxylase: coq6.
* 2-Polyprenyl-6-methoxy-1,4-benzoquinone <=> 2-Polyprenyl-3-methyl-6-methoxy-1,4-benzoquinone. 2-Polyprenyl-6-methoxy-1,4-benzoquinone + S-Adenosyl-L-methionine <=> 2-Polyprenyl-3-methyl-6-methoxy-1,4-benzoquinone + S-Adenosyl-L-homocysteine (R08774). Catalysed by 2-methoxy-6-polyprenyl-1,4-benzoquinol methylase: 121408441, 121408501.
* 2-Polyprenyl-3-methyl-5-hydroxy-6-methoxy-1,4-benzoquinone <=> Ubiquinone. 2-Polyprenyl-3-methyl-5-hydroxy-6-methoxy-1,4-benzoquinone + S-Adenosyl-L-methionine <=> Ubiquinone + S-Adenosyl-L-homocysteine (R08781, EC 2.1.1.64). Catalysed by polyprenyldihydroxybenzoate methyltransferase / 3-demethylubiquinol 3-O-methyltransferase: 121412596, 121413517.
* 2-Polyprenyl-3-methyl-6-methoxy-1,4-benzoquinone <=> 2-Polyprenyl-3-methyl-5-hydroxy-6-methoxy-1,4-benzoquinone. 2-Polyprenyl-3-methyl-6-methoxy-1,4-benzoquinone + NADH + Oxygen <=> 2-Polyprenyl-3-methyl-5-hydroxy-6-methoxy-1,4-benzoquinone + NAD+ + H2O (R13408, EC 1.14.13.253). Catalysed by 3-demethoxyubiquinone 3-hydroxylase (NADH): coq7 (121423303).
* D-Fructose 6-phosphate <=> D-Fructose 1,6-bisphosphate. ATP + D-Fructose 6-phosphate <=> ADP + D-Fructose 1,6-bisphosphate (R00756, EC 2.7.1.11). Catalysed by 6-phosphofructokinase 1: 121426977.
* D-Fructose 1,6-bisphosphate <=> Glycerone phosphate + D-Glyceraldehyde 3-phosphate (R01068, EC 4.1.2.13). Catalysed by fructose-bisphosphate aldolase, class I: 121408757.
* D-Glyceraldehyde 3-phosphate <=> Glycerone phosphate (R01015, EC 5.3.1.1). Catalysed by triosephosphate isomerase (TIM): 121427447.
* D-Glyceraldehyde 3-phosphate <=> 3-Phospho-D-glyceroyl phosphate. D-Glyceraldehyde 3-phosphate + Orthophosphate + NAD+ <=> 3-Phospho-D-glyceroyl phosphate + NADH + H+ (R01061, EC 1.2.1.12). Catalysed by glyceraldehyde 3-phosphate dehydrogenase (phosphorylating): 121425236, 121425436, 121427466.
* D-Glyceraldehyde 3-phosphate + D-Fructose 6-phosphate <=> D-Erythrose 4-phosphate + D-Xylulose 5-phosphate. D-Fructose 6-phosphate + D-Glyceraldehyde 3-phosphate <=> D-Erythrose 4-phosphate + D-Xylulose 5-phosphate (R01067, EC 2.2.1.1). Catalysed by transketolase: 121411316.
* D-Glyceraldehyde 3-phosphate + Sedoheptulose 7-phosphate <=> D-Xylulose 5-phosphate + D-Ribose 5-phosphate. Sedoheptulose 7-phosphate + D-Glyceraldehyde 3-phosphate <=> D-Ribose 5-phosphate + D-Xylulose 5-phosphate (R01641, EC 2.2.1.1). Catalysed by transketolase: 121411316.
* D-Ribose 5-phosphate <=> 5-Phospho-alpha-D-ribose 1-diphosphate. ATP + D-Ribose 5-phosphate <=> AMP + 5-Phospho-alpha-D-ribose 1-diphosphate (R01049, EC 2.7.6.1). Catalysed by ribose-phosphate pyrophosphokinase: 121412092.
* D-Ribose 5-phosphate <=> D-Ribulose 5-phosphate (R01056, EC 5.3.1.6). Catalysed by ribose 5-phosphate isomerase A: rpia (121424876).
* D-Glyceraldehyde 3-phosphate + Sedoheptulose 7-phosphate <=> D-Erythrose 4-phosphate + D-Fructose 6-phosphate. Sedoheptulose 7-phosphate + D-Glyceraldehyde 3-phosphate <=> D-Erythrose 4-phosphate + D-Fructose 6-phosphate (R08575, EC 2.2.1.2). Catalysed by transaldolase: taldo1 (121405802).
* D-Fructose 6-phosphate <=> D-Fructose 1,6-bisphosphate. D-Fructose 1,6-bisphosphate + H2O <=> D-Fructose 6-phosphate + Orthophosphate (R00762, EC 3.1.3.11). Catalysed by fructose-1,6-bisphosphatase I: 121415073, 121415180.
* L-2-Aminoadipate <=> 2-Oxoadipate. L-2-Aminoadipate + 2-Oxoglutarate <=> 2-Oxoadipate + L-Glutamate (R01939, EC 2.6.1.39). Catalysed by kynurenine/2-aminoadipate aminotransferase: 121411186, 121413769, 121414104, 121425116, 121430250.
* 2-Oxoadipate <=> Glutaryl-CoA. 2-Oxoadipate + CoA + NAD+ <=> Glutaryl-CoA + CO2 + NADH + H+ (R01933, EC 1.2.1.-). Catalysed by dihydrolipoyl dehydrogenase: dld; 2-oxoglutarate dehydrogenase E2 component (dihydrolipoamide succinyltransferase): dlst; 2-oxoadipate dehydrogenase E1 component: dhtkd1 (121419038).
* Glutaryl-CoA <=> Crotonoyl-CoA. Glutaryl-CoA + Electron-transferring flavoprotein <=> Crotonoyl-CoA + Reduced electron-transferring flavoprotein + CO2 (R02488, EC 1.3.8.6). Catalysed by glutaryl-CoA dehydrogenase: 121424031, 121424094.
* L-2-Aminoadipate 6-semialdehyde <=> N6-(L-1,3-Dicarboxypropyl)-L-lysine. N6-(L-1,3-Dicarboxypropyl)-L-lysine + NAD+ + H2O <=> L-Glutamate + L-2-Aminoadipate 6-semialdehyde + NADH + H+ (R02313, EC 1.5.1.9). Catalysed by alpha-aminoadipic semialdehyde synthase: aass (121410150).

This pathway is Biosynthesis of secondary metabolites - Lytechinus variegatus (green sea urchin).
KEGG pathway lvg01110
